One subsystem of SRR9205974.asm1 (Gibbons-Lab/2021_microbiome_course_data), a genome-scale metabolic model of an organism or community that the file does not name: 18 reactions and 23 genes.
The model file names no subsystems; reactions are grouped by the subsystem or pathway that their identifiers have in BiGG, VMH, KEGG or MetaCyc, so a group may be only a fragment of its pathway.

1. Alkaline phosphatase  Dihydroneopterin, EC 3.1.3.1
   2-Amino-4-hydroxy-6-(erythro-1,2,3-trihydroxypropyl)dihydropteridine triphosphate + 3 H2O → Dihydroneopterin + 2 H+ + 3 Phosphate  (cytosol)
   Genes: k141_1982_350
   KEGG R04620; MetaNetX MNXR139295

2. Folate reductase, EC 1.5.1.3
   Folate + Nicotinamide adenine dinucleotide phosphate - reduced + H+ → 7,8-Dihydrofolate + Nicotinamide adenine dinucleotide phosphate  (cytosol)
   Genes: k141_741_106
   Rhea 31103, 31104; KEGG R02236; MetaNetX MNXR97400

3. Formimidoyltransferase cyclodeaminase reversible, EC 4.3.1.4
   5-Formiminotetrahydrofolate + 2 H+ → 5,10-Methenyltetrahydrofolate + Ammonium  (cytosol)
   Genes: k141_1594_2 or k141_575_16
   Rhea 22736, 22737; KEGG R02302; MetaNetX MNXR99667

4. Methenyltetrahydrofolate cyclohydrolase, EC 1.5.1.15, 3.5.4.9
   H2O + 5,10-Methenyltetrahydrofolate ⇌ 10-Formyltetrahydrofolate + H+  (cytosol)
   Genes: k141_1267_2 or k141_1594_2 or k141_1943_140 or k141_575_14 or k141_579_344
   Rhea 23700, 23701; KEGG R01655; MetaNetX MNXR101748

5. Formyltetrahydrofolate deformylase, EC 3.5.1.10
   10-Formyltetrahydrofolate + H2O → Formate + H+ + 5,6,7,8-Tetrahydrofolate  (cytosol)
   Genes: k141_1330_26
   Rhea 19833, 19834; KEGG R00944; MetaNetX MNXR99669

6. Formate-tetrahydrofolate ligase, EC 6.3.4.3
   ATP + Formate + 5,6,7,8-Tetrahydrofolate → 10-Formyltetrahydrofolate + ADP + Phosphate  (cytosol)
   Genes: k141_1943_140 or k141_579_344
   Rhea 20221, 20222; KEGG R00943; MetaNetX MNXR99672

7. Glycine Cleavage System, EC 1.4.4.2, 1.8.1.4, 2.1.2.10
   Glycine + Nicotinamide adenine dinucleotide + 5,6,7,8-Tetrahydrofolate → CO2 + 5,10-Methylenetetrahydrofolate + Nicotinamide adenine dinucleotide - reduced + Ammonium  (cytosol)
   Genes: k141_1703_80 or (k141_1241_97 and k141_1703_80 and k141_1977_272 and k141_815_100)
   Rhea 27758, 27759; KEGG R01221; MetaNetX MNXR100330

8. Methylenetetrahydrofolate dehydrogenase (NADP), EC 1.5.1.5
   5,10-Methylenetetrahydrofolate + Nicotinamide adenine dinucleotide phosphate ⇌ 5,10-Methenyltetrahydrofolate + Nicotinamide adenine dinucleotide phosphate - reduced  (cytosol)
   Genes: k141_1267_2 or k141_1943_140 or k141_579_344
   Rhea 22812, 22813; KEGG R01220; MetaNetX MNXR101749

9. Methenyltetrahydrofolate cyclohydrolase, EC 1.5.1.15, 3.5.4.9
   H2O + 5,10-Methenyltetrahydrofolate → 10-Formyltetrahydrofolate + H+  (cytosol)
   Genes: k141_1943_140
   Rhea 23700, 23701; KEGG R01655; MetaNetX MNXR101748

10. Tetrahydrofolate aminomethyltransferase, EC 2.1.2.10
   H2O + 5,10-Methenyltetrahydrofolate → 5-Formyltetrahydrofolate + H+  (cytosol)
   Genes: k141_579_345
   Rhea 34767, 34768; KEGG R02300; MetaNetX MNXR99614

11. Aminomethyltransferase, EC 2.1.2.10
   5-Formyltetrahydrofolate + H+ → H2O + 5,10-Methenyltetrahydrofolate  (cytosol)
   Genes: k141_815_100
   Rhea 34767, 34768; KEGG R02300; MetaNetX MNXR99614

12. 5 formethyltetrahydrofolate cyclo ligase, EC 6.3.3.2
   5-Formyltetrahydrofolate + ATP → ADP + 5,10-Methenyltetrahydrofolate + Phosphate  (cytosol)
   Genes: k141_563_96
   Rhea 10488, 10489; KEGG R02301; MetaNetX MNXR99668

13. 5-Formyltetrahydrofolate, EC 2.1.2.5
   5-Formyltetrahydrofolate + L-Glutamate → N-Formyl-L-glutamate + 5,6,7,8-Tetrahydrofolate  (cytosol)
   Genes: k141_575_16
   Rhea 23240, 23241; KEGG R03189; MetaNetX MNXR100282

14. Methylenetetrahydrofolate dehydrogenase  NAD, EC 1.5.1.15
   5,10-Methylenetetrahydrofolate + Nicotinamide adenine dinucleotide → 5,10-Methenyltetrahydrofolate + Nicotinamide adenine dinucleotide - reduced  (cytosol)
   Genes: k141_1267_2 or k141_1943_140 or k141_230_5
   Rhea 22892, 22893; KEGG R01218; MetaNetX MNXR101750

15. 5,10-methylenetetrahydrofolate reductase (NADH), EC 1.5.1.20
   2 H+ + 5,10-Methylenetetrahydrofolate + Nicotinamide adenine dinucleotide - reduced → 5-Methyltetrahydrofolate + Nicotinamide adenine dinucleotide  (cytosol)
   Genes: k141_1054_29
   Rhea 19821, 19822; KEGG R07168; MetaNetX MNXR101751

16. 5 10 methylenetetrahydrofolatereductase  NADPH, EC 1.5.1.20
   2 H+ + 5,10-Methylenetetrahydrofolate + Nicotinamide adenine dinucleotide phosphate - reduced → 5-Methyltetrahydrofolate + Nicotinamide adenine dinucleotide phosphate  (cytosol)
   Genes: k141_1054_29 or k141_1685_61
   Rhea 19817, 19818; KEGG R01224; MetaNetX MNXR101752

17. 2-amino-4-hydroxy-6-hydroxymethyldihydropteridine diphosphokinase
   2 Amino 4 hydroxy 6 hydroxymethyl 7 8 dihydropteridine + ATP → 2 Amino 4 hydroxy 6 hydroxymethyl 7 8 dihydropteridine diphosphate + AMP + H+  (cytosol)
   Genes: k141_1241_72 or k141_1250_236 or k141_1483_2 or k141_1483_3
   MetaNetX MNXR138523

18. Dihydropteroate synthase, EC 2.5.1.15
   2 Amino 4 hydroxy 6 hydroxymethyl 7 8 dihydropteridine diphosphate + 4-Aminobenzoate → Dihydropteroate + Diphosphate  (cytosol)
   Genes: k141_1483_3 or k141_1982_294
   MetaNetX MNXR143108

Subsystem: Folate Metabolism